Cardiolipin Biosynthesis CL(16:1(9Z)/18:0/18:2(9Z,12Z)/18:0) (SMP0027621, PW028498)

Organism: Homo sapiens
Category: Metabolite Pathway / Metabolic

Description
Cardiolipin (CL) is an important component of the inner mitochondrial membrane where it constitutes about 20% of the total lipid composition. It is essential for the optimal function of numerous enzymes that are involved in mitochondrial energy metabolism. (Wikipedia) Cardiolipin biosynthesis occurs mainly in the mitochondria, but there also exists an alternative synthesis route for CDP-diacylglycerol that takes place in the endoplasmic reticulum. This second route may supplement this pathway. All membrane-localized enzymes are coloured dark green in the image. First, dihydroxyacetone phosphate (or glycerone phosphate) from glycolysis is used by the cytosolic enzyme glycerol-3-phosphate dehydrogenase [NAD(+)] to synthesize sn-glycerol 3-phosphate. Second, the mitochondrial outer membrane enzyme glycerol-3-phosphate acyltransferase esterifies an acyl-group to the sn-1 position of sn-glycerol 3-phosphate to form 1-acyl-sn-glycerol 3-phosphate (lysophosphatidic acid or LPA). Third, the enzyme 1-acyl-sn-glycerol-3-phosphate acyltransferase converts LPA into phosphatidic acid (PA or 1,2-diacyl-sn-glycerol 3-phosphate) by esterifying an acyl-group to the sn-2 position of the glycerol backbone. PA is then transferred to the inner mitochondrial membrane to continue cardiolipin synthesis. Fourth, magnesium-dependent phosphatidate cytidylyltransferase catalyzes the conversion of PA into CDP-diacylglycerol. Fifth, CDP-diacylglycerol--glycerol-3-phosphate 3-phosphatidyltransferase synthesizes phosphatidylglycerophosphate (PGP). Sixth, phosphatidylglycerophosphatase and protein-tyrosine phosphatase dephosphorylates PGP to form phosphatidylglycerol (PG). Last, cardiolipin synthase catalyzes the synthesis of cardiolipin by transferring a phosphatidyl group from a second CDP-diacylglycerol to PG. It requires a divalent metal cation cofactor.

Steps
1. NADH + Dihydroxyacetone phosphate + Hydrogen Ion => NAD + Glycerol 3-phosphate; enzyme: Glycerol-3-phosphate dehydrogenase [NAD(+)], cytoplasmic (GPD1)
2. Palmitoleyl-CoA + Glycerol 3-phosphate => Coenzyme A + LPA(16:1(9Z)/0:0); enzyme: Glycerol-3-phosphate acyltransferase 1, mitochondrial (GPAM)
3. Stearoyl-CoA + LPA(16:1(9Z)/0:0) => Coenzyme A + PA(16:1(9Z)/18:0); enzyme: 1-acyl-sn-glycerol-3-phosphate acyltransferase epsilon (AGPAT5)
4. PA(16:1(9Z)/18:0) + Cytidine triphosphate => Pyrophosphate + CDP-DG(16:1(9Z)/18:0); enzyme: Phosphatidate cytidylyltransferase 2 (CDS2); EC 2.7.7.41
5. CDP-DG(16:1(9Z)/18:0) + Glycerol 3-phosphate => PGP(16:1(9Z)/18:0) + Cytidine monophosphate; enzyme: CDP-diacylglycerol--glycerol-3-phosphate 3-phosphatidyltransferase, mitochondrial (PGS1); EC 2.7.8.5
6. PGP(16:1(9Z)/18:0) + Water => PG(16:1(9Z)/18:0) + Phosphate; enzyme: Phosphatidylglycerophosphatase and protein-tyrosine phosphatase 1 (PTPMT1)
7. PG(16:1(9Z)/18:0) + CDP-DG(18:2(9Z,12Z)/18:0) => Cytidine monophosphate + CL(16:1(9Z)/18:0/18:2(9Z,12Z)/18:0); enzyme: Cardiolipin synthase (CRLS1)

Linked pathways
Glycolysis via Dihydroxyacetone phosphate

Proteins
Phosphatidate cytidylyltransferase 2 (CDS2, O95674); Cardiolipin synthase (CRLS1, Q9UJA2); CDP-diacylglycerol--glycerol-3-phosphate 3-phosphatidyltransferase, mitochondrial (PGS1, Q32NB8); Glycerol-3-phosphate acyltransferase 1, mitochondrial (GPAM, Q9HCL2); Glycerol-3-phosphate dehydrogenase [NAD(+)], cytoplasmic (GPD1, P21695); Phosphatidylglycerophosphatase and protein-tyrosine phosphatase 1 (PTPMT1, Q8WUK0); 1-acyl-sn-glycerol-3-phosphate acyltransferase epsilon (AGPAT5, Q9NUQ2)

Metabolites
CDP-DG(16:1(9Z)/18:0); CDP-DG(18:2(9Z,12Z)/18:0); CL(16:1(9Z)/18:0/18:2(9Z,12Z)/18:0); Coenzyme A; Cytidine monophosphate; Cytidine triphosphate; Dihydroxyacetone phosphate; Glycerol 3-phosphate; Hydrogen Ion; LPA(16:1(9Z)/0:0); NAD; NADH; PA(16:1(9Z)/18:0); PG(16:1(9Z)/18:0); PGP(16:1(9Z)/18:0); Palmitoleyl-CoA; Phosphate; Pyrophosphate; Stearoyl-CoA; Water

References
PMID 16678169, PMID 21173190, PMID 22409430, PMID 18238778, PMID 16460752, PMID 24549054, PMID 7772607, PMID 14702039, PMID 17974005